Transport, extracellular in Staphylococcus aureus subsp aureus CIG1770 (part 2 of 2)
Subsystem of AGORA2 Staphylococcus aureus subsp aureus CIG1770, a genome-scale metabolic model of Staphylococcus aureus subsp aureus CIG1770, version 2.01. It holds 190 reactions and 155 genes.

- ATP [cytosol] + Glycylproline [extracellular space] + Water [cytosol] → ADP [cytosol] + Glycylproline [cytosol] + proton [cytosol] + hydrogenphosphate [cytosol]. Glycyl-L-proline transport via ABC system, encoded by (DH46_RS11485 or DH46_RS11505) or (DH46_RS11515 or DH46_RS11475) or (DH46_RS11500 or DH46_RS11480) or DH46_RS05385 or (DH46_RS07825 or DH46_RS11495 or DH46_RS11490). MetaNetX MNXR27780.
- ATP [cytosol] + Glycyl-L-tyrosine [extracellular space] + Water [cytosol] → ADP [cytosol] + Glycyl-L-tyrosine [cytosol] + proton [cytosol] + hydrogenphosphate [cytosol]. Glycyl-L-tyrosine transport via ABC system, encoded by (DH46_RS11505 or DH46_RS11485) or (DH46_RS11475 or DH46_RS11515) or (DH46_RS11500 or DH46_RS11480) or DH46_RS05385 or (DH46_RS11495 or DH46_RS11490 or DH46_RS07825). MetaNetX MNXR29611.
- Glycine [extracellular space] + proton [extracellular space] ⇌ Glycine [cytosol] + proton [cytosol]. Glycine Reversible Transport via Proton Symport, encoded by 931449.3.2275_7.peg or 931449.3.296_7.peg. MetaNetX MNXR100368.
- Water [extracellular space] ⇌ Water [cytosol]. H2O Transport via Diffusion, no gene assigned. MetaNetX MNXR98641.
- Hydrogen sulfide [extracellular space] ⇌ Hydrogen sulfide [cytosol]. h2s transport (diffusion), no gene assigned. MetaNetX MNXR31666.
- ATP [cytosol] + Water [cytosol] + Protoheme [extracellular space] → ADP [cytosol] + proton [cytosol] + Protoheme [cytosol] + hydrogenphosphate [cytosol]. Heme transport via ABC system (EC 3.6.3.41), encoded by DH46_RS03800 and DH46_RS03805 and (DH46_RS11745 or DH46_RS07070 or DH46_RS03810). MetaNetX MNXR76153.
- ATP [cytosol] + Water [cytosol] + Hg2+ [cytosol] → ADP [cytosol] + proton [cytosol] + Hg2+ [extracellular space] + hydrogenphosphate [cytosol]. Mercury (Hg+2) ABC transporter, encoded by DH46_RS05885. MetaNetX MNXR2956.
- L-histidine [cytosol] ⇌ L-histidine [extracellular space]. Transport of L-Histidine by Y+ Transporter, encoded by 931449.3.173_16.peg.
- 4-Amino-5-hydroxymethyl-2-methylpyrimidine [extracellular space] + ATP [cytosol] + Water [cytosol] → 4-Amino-5-hydroxymethyl-2-methylpyrimidine [cytosol] + ADP [cytosol] + proton [cytosol] + hydrogenphosphate [cytosol]. Hydroxymethylpyrimidine transport via ABC, encoded by 931449.3.1568_29.peg.
- proton [extracellular space] + L-isoleucine [extracellular space] ⇌ proton [cytosol] + L-isoleucine [cytosol]. L-isoleucine reversible transport via proton symport, encoded by DH46_RS08115 or DH46_RS07595 or DH46_RS13840. MetaNetX MNXR3095.
- L-isoleucine [extracellular space] + Sodium [extracellular space] → L-isoleucine [cytosol] + Sodium [cytosol]. Transport of L-Isoleucine  via Sodium Symport, encoded by 931449.3.747_27.peg or 931449.3.847_27.peg. MetaNetX MNXR100823.
- proton [extracellular space] + Inosine [extracellular space] ⇌ proton [cytosol] + Inosine [cytosol]. Inosine Transport in via Proton Symport, Reversible, encoded by DH46_RS09350. MetaNetX MNXR100850.
- Lactose [extracellular space] + Phosphoenolpyruvate [cytosol] → Lactose 6-phosphate [cytosol] + Pyruvate [cytosol]. Lactose transport via PEP:Pyr PTS (EC 2.8.3.1), encoded by DH46_RS03895 or DH46_RS03900 or DH46_RS03895. MetaNetX MNXR3198.
- proton [extracellular space] + L-leucine [extracellular space] ⇌ proton [cytosol] + L-leucine [cytosol]. L-leucine reversible transport via proton symport, encoded by DH46_RS07595 or DH46_RS13840 or DH46_RS08115. MetaNetX MNXR3223.
- L-leucine [extracellular space] + Sodium [extracellular space] → L-leucine [cytosol] + Sodium [cytosol]. Transport of L-Leucine via Sodium Symport, encoded by 931449.3.747_27.peg or 931449.3.847_27.peg. MetaNetX MNXR101056.
- proton [extracellular space] + L-lysine [cytosol] → proton [cytosol] + L-lysine [extracellular space]. L-lysine transport out via proton antiport (cytoplasm to extracellular), encoded by DH46_RS10875.
- proton [extracellular space] + L-lactate [extracellular space] ⇌ proton [cytosol] + L-lactate [cytosol]. L-Lactate Reversible Transport via Proton Symport, encoded by DH46_RS04815 or DH46_RS07095. MetaNetX MNXR101277.
- L-malate [extracellular space] + Sodium [extracellular space] ⇌ L-malate [cytosol] + Sodium [cytosol]. na1[c]/malate symporter, encoded by DH46_RS06640. MetaNetX MNXR27594.
- proton [extracellular space] + L-malate [extracellular space] ⇌ proton [cytosol] + L-malate [cytosol]. L-malate reversible transport via proton symport, encoded by DH46_RS06640. MetaNetX MNXR3409.
- ATP [cytosol] + Water [cytosol] + Maltohexaose [extracellular space] → ADP [cytosol] + proton [cytosol] + Maltohexaose [cytosol] + hydrogenphosphate [cytosol]. maltohexaose transport via ABC system, encoded by DH46_RS07710 or DH46_RS07715 or DH46_RS07700 or DH46_RS07705. MetaNetX MNXR55687.
- ATP [cytosol] + Water [cytosol] + maltotriose [extracellular space] → ADP [cytosol] + proton [cytosol] + maltotriose [cytosol] + hydrogenphosphate [cytosol]. Maltotriose transport via ABC system (EC 3.6.3), encoded by DH46_RS07700 and DH46_RS07705 and DH46_RS07710 and DH46_RS07715. MetaNetX MNXR55689.
- ATP [cytosol] + Water [cytosol] + Maltose [extracellular space] → ADP [cytosol] + proton [cytosol] + Maltose [cytosol] + hydrogenphosphate [cytosol]. maltose transport via ABC system (EC 3.6.3.19), encoded by DH46_RS07700 or DH46_RS07700 or (DH46_RS07715 and DH46_RS07710 and DH46_RS07705). MetaNetX MNXR3403.
- Maltose [extracellular space] + Phosphoenolpyruvate [cytosol] → Maltose 6-phosphate [cytosol] + Pyruvate [cytosol]. maltose transport via PEP:Pyr PTS, encoded by DH46_RS07860 and unknown gene and DH46_RS11985 and DH46_RS07860. MetaNetX MNXR3404.
- D-Mannose 6-phosphate [extracellular space] + 2 hydrogenphosphate [cytosol] → D-Mannose 6-phosphate [cytosol] + 2 hydrogenphosphate [extracellular space]. Mannose-6-phosphate transport via phosphate antiport, encoded by DH46_RS07740. MetaNetX MNXR3419.
- ATP [cytosol] + Water [cytosol] + D-Mannose [extracellular space] → ADP [cytosol] + proton [cytosol] + D-Mannose [cytosol] + hydrogenphosphate [cytosol]. mannose transport via ABC transporter, no gene assigned.
- D-Mannose [extracellular space] + Phosphoenolpyruvate [cytosol] → D-Mannose 6-phosphate [cytosol] + Pyruvate [cytosol]. D-mannose transport via PEP:Pyr PTS, encoded by DH46_RS06375 and DH46_RS06375 and DH46_RS11985 and unknown gene and DH46_RS06375. MetaNetX MNXR3429.
- ATP [cytosol] + Water [cytosol] + L-methionyl-L-alanine [extracellular space] → ADP [cytosol] + proton [cytosol] + L-methionyl-L-alanine [cytosol] + hydrogenphosphate [cytosol]. L-methionyl-L-alanine transport via ABC system, encoded by (DH46_RS11485 or DH46_RS11505) or (DH46_RS11515 or DH46_RS11475) or (DH46_RS11480 or DH46_RS11500) or DH46_RS05385 or (DH46_RS07825 or DH46_RS11495 or DH46_RS11490). MetaNetX MNXR79907.
- ATP [cytosol] + Water [cytosol] + D-Methionine [extracellular space] → ADP [cytosol] + proton [cytosol] + D-Methionine [cytosol] + hydrogenphosphate [cytosol]. D-methionine transport via ABC system, encoded by unknown gene and (DH46_RS10945 or DH46_RS08925) and (DH46_RS08930 or DH46_RS10950). MetaNetX MNXR3489.
- ATP [cytosol] + Water [cytosol] + L-Methionine Sulfoxide [extracellular space] → ADP [cytosol] + proton [cytosol] + L-Methionine Sulfoxide [cytosol] + hydrogenphosphate [cytosol]. L-methionine S-oxide transport via ABC system, encoded by unknown gene and (DH46_RS08925 or DH46_RS10945) and (DH46_RS08930 or DH46_RS10950). MetaNetX MNXR3496.
- ATP [cytosol] + Water [cytosol] + L-methionine-R-sulfoxide [extracellular space] → ADP [cytosol] + proton [cytosol] + L-methionine-R-sulfoxide [cytosol] + hydrogenphosphate [cytosol]. L-methionine R-oxide transport via ABC system, encoded by (DH46_RS10950 or DH46_RS08930) and unknown gene and (DH46_RS08925 or DH46_RS10945). MetaNetX MNXR27805.
- ATP [cytosol] + Water [cytosol] + L-methionine [extracellular space] → ADP [cytosol] + proton [cytosol] + L-methionine [cytosol] + hydrogenphosphate [cytosol]. L-methionine transport via ABC system, encoded by 931449.3.1006_23.peg or 931449.3.1008_25.peg or 931449.3.1373_23.peg or 931449.3.1375_25.peg or 931449.3.1525_23.peg or 931449.3.541_28.peg or 931449.3.542_27.peg or 931449.3.543_26.peg. MetaNetX MNXR3503.
- proton [extracellular space] + L-methionine [extracellular space] ⇌ proton [cytosol] + L-methionine [cytosol]. L-methionine reversible transport via proton symport, encoded by 931449.3.183.peg.
- Menaquinone 8 [cytosol] ⇌ Menaquinone 8 [extracellular space]. Menaquinone Secretion/ Uptake (Menaquinone 8), no gene assigned.
- D-Mannitol [extracellular space] + Phosphoenolpyruvate [cytosol] → D-Mannitol 1-phosphate [cytosol] + Pyruvate [cytosol]. mannitol transport via PEP:Pyr PTS, encoded by DH46_RS18460 and DH46_RS18470 and DH46_RS18460 and unknown gene and DH46_RS11985. MetaNetX MNXR38088.
- ATP [cytosol] + Water [cytosol] + Mn2+ [extracellular space] → ADP [cytosol] + proton [cytosol] + Mn2+ [cytosol] + hydrogenphosphate [cytosol]. manganese transport via ABC system (EC 3.6.3.35), encoded by DH46_RS09975 and DH46_RS09970 and DH46_RS09980 and unknown gene. MetaNetX MNXR19986.
- proton [extracellular space] + Mn2+ [extracellular space] → proton [cytosol] + Mn2+ [cytosol]. manganese transport in via proton symport, encoded by DH46_RS12100. MetaNetX MNXR69476.
- Menaquinone 7 [cytosol] → Menaquinone 7 [extracellular space]. Menaquinone 7 secretion, no gene assigned.
- proton [cytosol] + Nicotinate [cytosol] ⇌ proton [extracellular space] + Nicotinate [extracellular space]. Nicotinic acid transport by proton symport reversible, no gene assigned.
- proton [extracellular space] + Sodium [cytosol] → proton [cytosol] + Sodium [extracellular space]. sodium transport out via proton antiport, encoded by (DH46_RS05220 or DH46_RS11600 or DH46_RS09965) or (DH46_RS04470 and (DH46_RS05220 or DH46_RS11600 or DH46_RS09965)).
- proton [cytosol] + Nicotinamide [cytosol] ⇌ proton [extracellular space] + Nicotinamide [extracellular space]. Nicotinamide transport by proton symport reversible, no gene assigned. MetaNetX MNXR29121.
- Ammonium [extracellular space] ⇌ Ammonium [cytosol]. Transport of Ammonium ion (EC 3.2.1.18), no gene assigned. MetaNetX MNXR82602.
- ATP [cytosol] + Water [cytosol] + nickel [extracellular space] → ADP [cytosol] + proton [cytosol] + nickel [cytosol] + hydrogenphosphate [cytosol]. nickel transport via ABC system (EC 3.6.3.24), encoded by DH46_RS06655. MetaNetX MNXR19978.
- proton [extracellular space] + Nitrate [extracellular space] → proton [cytosol] + Nitrate [cytosol]. nitrate transport in via proton symport, encoded by DH46_RS04925. MetaNetX MNXR3846.
- Nitrite [cytosol] + Nitrate [extracellular space] → Nitrite [extracellular space] + Nitrate [cytosol]. nitrate transport in via nitrite antiport, encoded by 931449.3.246_9.peg.
- O2 [extracellular space] → O2 [cytosol]. O2 transport in via diffusion, no gene assigned.
- ATP [cytosol] + Water [cytosol] + Lead [cytosol] → ADP [cytosol] + proton [cytosol] + Lead [extracellular space] + hydrogenphosphate [cytosol]. Lead (Pb+2) ABC transporter, encoded by DH46_RS05885. MetaNetX MNXR94339.
- Pimelate [extracellular space] ⇌ Pimelate [cytosol]. pimelate transport via diffusion, reversible, no gene assigned.
- ATP [cytosol] + Water [cytosol] + hydrogenphosphate [extracellular space] → ADP [cytosol] + proton [cytosol] + 2 hydrogenphosphate [cytosol]. phosphate transport via ABC system (EC 3.6.3.27), encoded by DH46_RS13725 and DH46_RS13720 and DH46_RS13710 and DH46_RS13715. MetaNetX MNXR4293.
- proton [extracellular space] + hydrogenphosphate [extracellular space] → proton [cytosol] + hydrogenphosphate [cytosol]. PIt6b irreversible, encoded by DH46_RS10140.
- 3 Sodium [extracellular space] + hydrogenphosphate [extracellular space] → 3 Sodium [cytosol] + hydrogenphosphate [cytosol]. PIt7ir, encoded by DH46_RS07120.
- Sodium [extracellular space] + (R)-Pantothenate [extracellular space] → Sodium [cytosol] + (R)-Pantothenate [cytosol]. Pantothenate sodium symporter, encoded by 931449.3.2514_1.peg. MetaNetX MNXR103054.
- proton [cytosol] + Diphosphate [cytosol] → proton [extracellular space] + Diphosphate [extracellular space]. Diphosphate export via proton symport, encoded by DH46_RS10140. MetaNetX MNXR29077.
- L-proline [extracellular space] ⇌ L-proline [cytosol]. Transport of Proline via Pat4, encoded by DH46_RS05625 or DH46_RS09615. MetaNetX MNXR4457.
- proton [extracellular space] + L-proline [extracellular space] → proton [cytosol] + L-proline [cytosol]. L proline transport in via proton symport, encoded by DH46_RS05625 or DH46_RS09615.
- Sodium [extracellular space] + L-proline [extracellular space] → Sodium [cytosol] + L-proline [cytosol]. Na+/Proline-L Symporter, encoded by DH46_RS17115. MetaNetX MNXR103197.
- ATP [cytosol] + Water [cytosol] + Putrescine [extracellular space] → ADP [cytosol] + proton [cytosol] + hydrogenphosphate [cytosol] + Putrescine [cytosol]. Putrescine-ABC transport (EC 3.6.3.31), encoded by DH46_RS12085 and unknown gene and DH46_RS12075 and DH46_RS12070 and DH46_RS12080 and unknown genes. MetaNetX MNXR29076.
- proton [extracellular space] + Riboflavin [extracellular space] ⇌ proton [cytosol] + Riboflavin [cytosol]. riboflavin transport in via proton symport reversible, encoded by DH46_RS14270. MetaNetX MNXR4624.
- Phosphoenolpyruvate [cytosol] + Salicin [extracellular space] → Pyruvate [cytosol] + Salicin 6-phosphate [cytosol]. salicin transport via PEP:Pyr PTS, encoded by unknown genes and DH46_RS11985 and unknown genes. MetaNetX MNXR55898.
- Phosphoenolpyruvate [cytosol] + D-glucitol [extracellular space] → Pyruvate [cytosol] + D-Sorbitol 6-phosphate [cytosol]. D sorbitol transport via PEPPyr PTS, encoded by unknown genes and DH46_RS11985 and unknown genes. MetaNetX MNXR4785.
- proton [extracellular space] + L-serine [extracellular space] ⇌ proton [cytosol] + L-serine [cytosol]. L-serine reversible transport via proton symport, encoded by DH46_RS15640 or DH46_RS05215. MetaNetX MNXR104352.
- ATP [cytosol] + Water [cytosol] + Siroheme [extracellular space] → ADP [cytosol] + proton [cytosol] + hydrogenphosphate [cytosol] + Siroheme [cytosol]. Siroheme transport via ABC system, no gene assigned.
- proton [extracellular space] + sulfate [extracellular space] ⇌ proton [cytosol] + sulfate [cytosol]. sulfate transport in via proton symport, encoded by DH46_RS18565 or DH46_RS03675. MetaNetX MNXR4870.
- ATP [cytosol] + Water [cytosol] + Spermidine [extracellular space] → ADP [cytosol] + proton [cytosol] + hydrogenphosphate [cytosol] + Spermidine [cytosol]. spermidine transport via ABC system (EC 3.6.3.31), encoded by unknown genes and DH46_RS12080 and DH46_RS12070 and DH46_RS12075 and unknown gene and DH46_RS12085. MetaNetX MNXR29075.
- proton [extracellular space] + Succinate [extracellular space] ⇌ proton [cytosol] + Succinate [cytosol]. succinate transport via proton symport, no gene assigned. MetaNetX MNXR4949.
- Phosphoenolpyruvate [cytosol] + Sucrose [extracellular space] → Pyruvate [cytosol] + Sucrose 6-phosphate [cytosol]. sucrose transport via PEP:Pyr PTS (EC 2.7.1.69), encoded by DH46_RS04880 and DH46_RS11985 and unknown gene and DH46_RS04880. MetaNetX MNXR4963.
- proton [extracellular space] + Thymidine [extracellular space] ⇌ proton [cytosol] + Thymidine [cytosol]. Thymidine Transport in via Proton Symport Reversible, encoded by DH46_RS09350. MetaNetX MNXR5042.
- Sodium [extracellular space] + Thymidine [extracellular space] → Sodium [cytosol] + Thymidine [cytosol]. Thymidine Transport in via Sodium Symport, encoded by DH46_RS08155. MetaNetX MNXR104819.
- ATP [cytosol] + Water [cytosol] + Thiamin [extracellular space] → ADP [cytosol] + proton [cytosol] + hydrogenphosphate [cytosol] + Thiamin [cytosol]. thiamine transport via ABC system, encoded by DH46_RS11945 and DH46_RS11940 and unknown gene. MetaNetX MNXR5051.
- proton [extracellular space] + Trimethylamine N-oxide [extracellular space] ⇌ proton [cytosol] + Trimethylamine N-oxide [cytosol]. Trimethylamine N-oxide transport via proton symport, reversible, no gene assigned.
- proton [extracellular space] + trimethylamine [extracellular space] ⇌ proton [cytosol] + trimethylamine [cytosol]. Trimethylamine transport via proton symport, reversible, no gene assigned.
- Phosphoenolpyruvate [cytosol] + Trehalose [extracellular space] → Pyruvate [cytosol] + alpha,alpha-Trehalose 6-phosphate [cytosol]. trehalose transport via PEP:Pyr PTS (EC 2.7.1.69), encoded by DH46_RS08985 and unknown gene and DH46_RS11985 and DH46_RS08985. MetaNetX MNXR5126.
- proton [extracellular space] + uracil [extracellular space] → proton [cytosol] + uracil [cytosol]. uracil transport in via proton symport, encoded by DH46_RS12595.
- Urea [extracellular space] ⇌ Urea [cytosol]. Urea Transport via Facilitate Diffusion, encoded by DH46_RS04395. MetaNetX MNXR105156.
- proton [extracellular space] + Uridine [extracellular space] ⇌ proton [cytosol] + Uridine [cytosol]. Uridine Transport in via Proton Symport Reversible, encoded by DH46_RS09350. MetaNetX MNXR5310.
- Sodium [extracellular space] + Uridine [extracellular space] → Sodium [cytosol] + Uridine [cytosol]. Uridine Transport in via Sodium Symport, encoded by DH46_RS08155. MetaNetX MNXR105167.
- proton [extracellular space] + L-valine [extracellular space] ⇌ proton [cytosol] + L-valine [cytosol]. L-valine reversible transport via proton symport, encoded by DH46_RS08115 or DH46_RS13840 or DH46_RS07595. MetaNetX MNXR5323.
- Sodium [extracellular space] + L-valine [extracellular space] → Sodium [cytosol] + L-valine [cytosol]. L-Valine Transport in via Sodium Symport, encoded by 931449.3.747_27.peg or 931449.3.847_27.peg. MetaNetX MNXR105189.
- proton [extracellular space] + Xanthine [extracellular space] → proton [cytosol] + Xanthine [cytosol]. xanthine transport in via proton symport, encoded by 931449.3.930.peg.
- ATP [cytosol] + Water [cytosol] + Zinc [extracellular space] → ADP [cytosol] + proton [cytosol] + hydrogenphosphate [cytosol] + Zinc [cytosol]. zinc transport via ABC system (EC 3.6.3.5), encoded by DH46_RS14950 and unknown gene and DH46_RS14955. MetaNetX MNXR5385.
- L-glutamate [extracellular space] + Sodium [extracellular space] → L-glutamate [cytosol] + Sodium [cytosol]. Major Facilitator (Mfs) Tcdb:2.A.18.6.3, encoded by DH46_RS04695.
- formaldehyde [extracellular space] ⇌ formaldehyde [cytosol]. Free Diffusion, no gene assigned. MetaNetX MNXR99238.
- Chloride [extracellular space] ⇌ Chloride [cytosol]. Major Facilitator(MFS) TCDB:2.A.1.14.6, no gene assigned. MetaNetX MNXR1218.
- 7-Aminoclonazepam [extracellular space] ⇌ 7-Aminoclonazepam [cytosol]. 7-Aminoclonazepam transport, reversible, hypothetical reaction, no gene assigned.
- 7-Amino Nitrozepam [extracellular space] ⇌ 7-Amino Nitrozepam [cytosol]. 7-Amino Nitrozepam transport, reversible, hypothetical reaction, no gene assigned.
- Chloramphenicol [extracellular space] ⇌ Chloramphenicol [cytosol]. Chloramphenicol transport, reversible, hypothetical reaction, no gene assigned.
- Clonazepam [extracellular space] ⇌ Clonazepam [cytosol]. Clonazepam transport, reversible, hypothetical reaction, no gene assigned.
- Nitrosochloramphenicol [extracellular space] ⇌ Nitrosochloramphenicol [cytosol]. Nitrosochloramphenicol transport, reversible, hypothetical reaction, no gene assigned.
- Nitrazepam, Benzalin, Neozepam [extracellular space] ⇌ Nitrazepam, Benzalin, Neozepam [cytosol]. Nitrazepam transport, reversible, hypothetical reaction, no gene assigned.
- Adenosylcobalamin [extracellular space] + ATP [cytosol] + Water [cytosol] → Adenosylcobalamin [cytosol] + ADP [cytosol] + proton [cytosol] + hydrogenphosphate [cytosol]. Adenosylcobalamin transport via ABC system, encoded by 931449.3.1171_55.peg or 931449.3.36_55.peg. MetaNetX MNXR79875.
- Adenosylcobalamin [cytosol] → Adenosylcobalamin [extracellular space]. Release of B12 by SIMPle Diffusion, no gene assigned.
- ATP [cytosol] + Cob(I)alamin [extracellular space] + Water [cytosol] → ADP [cytosol] + Cob(I)alamin [cytosol] + proton [cytosol] + hydrogenphosphate [cytosol]. Cob(1)alamin transport via ABC system (EC 3.6.3.33), no gene assigned. MetaNetX MNXR81871.
- Cob(I)alamin [cytosol] → Cob(I)alamin [extracellular space]. Cobalamin secretion, no gene assigned.
- ATP [cytosol] + Cu2+ [extracellular space] + Water [cytosol] → ADP [cytosol] + Cu2+ [cytosol] + proton [cytosol] + hydrogenphosphate [cytosol]. Copper transport via ABC system (EC 3.6.3.4), encoded by DH46_RS05885. MetaNetX MNXR19990.
- ATP [cytosol] + Cu2+ [cytosol] + Water [cytosol] → ADP [cytosol] + Cu2+ [extracellular space] + proton [cytosol] + hydrogenphosphate [cytosol]. Copper export via ATPase (EC 3.6.3, 3.6.3.4), encoded by DH46_RS05885. MetaNetX MNXR19990.
- ATP [cytosol] + Water [cytosol] + potassium [extracellular space] → ADP [cytosol] + proton [extracellular space] + potassium [cytosol] + hydrogenphosphate [cytosol]. H+/K+ Gastric/Non-Gastric P-ATPase And ABC ATPase (EC 3.6.3.10, 3.6.3.12), encoded by DH46_RS18045 or DH46_RS18050 or DH46_RS18040. MetaNetX MNXR100657.
- potassium [extracellular space] ⇌ potassium [cytosol]. potassium transport via uniport reversible (facilitated diffusion), no gene assigned. MetaNetX MNXR3189.
- proton [extracellular space] + potassium [cytosol] → proton [cytosol] + potassium [extracellular space]. potassium proton antiporter irreversible, encoded by DH46_RS12005.
- potassium [cytosol] + Ammonium [extracellular space] → potassium [extracellular space] + Ammonium [cytosol]. ammonium transport out via K+ antiport, encoded by DH46_RS17835. MetaNetX MNXR83450.
- ATP [cytosol] + Water [cytosol] + magnesium [extracellular space] → ADP [cytosol] + proton [cytosol] + magnesium [cytosol] + hydrogenphosphate [cytosol]. magnesium transport via ABC system (EC 3.6.3.2), no gene assigned. MetaNetX MNXR3513.
- magnesium [cytosol] ⇌ magnesium [extracellular space]. magnesium transport in/out via permease (no H+), encoded by DH46_RS04705 or DH46_RS04875. MetaNetX MNXR3516.
- ATP [cytosol] + Water [cytosol] + D-ribose [cytosol] → ADP [cytosol] + proton [cytosol] + hydrogenphosphate [cytosol] + D-ribose [extracellular space]. D-ribose transport out via ABC system, encoded by unknown genes and DH46_RS08010. MetaNetX MNXR69860.
- ATP [cytosol] + Water [cytosol] + D-ribose [extracellular space] → ADP [cytosol] + proton [cytosol] + hydrogenphosphate [cytosol] + D-ribose [cytosol]. D-ribose transport via ABC system (EC 3.6.3.17), encoded by (unknown gene and DH46_RS08010 and unknown genes or DH46_RS08015. MetaNetX MNXR69860.